Xylene degradation in Eubacterium siraeum 70/3
Subsystem of Path2Models BMID000000142349, a genome-scale metabolic model of Eubacterium siraeum 70/3. It holds 3 reactions and 2 genes.
The model assigns no subsystems; reactions are grouped by the KEGG pathway of their KEGG reaction, so a group may be only a fragment of its pathway. Arrows are two-way because the pipeline did not curate directions.

1. acetaldehyde:NAD+ oxidoreductase (CoA-acetylating) (MNXR353_i), EC 1.2.1.10
   H(+) + NADH(2-) + acetyl-CoA(4-) <-> CoA + acetaldehyde + NAD(+)  (intracellular)
   Genes: EUS_24510

2. 4-hydroxy-2-oxopentanoate pyruvate-lyase (acetaldehyde-forming) (MNXR2997_i), EC 4.1.3.39
   pyruvate + acetaldehyde <-> 4-hydroxy-2-oxopentanoate  (intracellular)
   Genes: EUS_17010

3. R05298 (MNXR2998_i), EC 4.1.3.-, 4.1.3.39
   pyruvate + propanal <-> 4-hydroxy-2-oxohexanoate  (intracellular)
   Genes: EUS_17010